Fatty acid activation in an organism or community that the file does not name
Subsystem of lane122s000601_bin.10.s (franciscozorrilla/soil_auxo), a genome-scale metabolic model of an organism or community that the file does not name. It holds 3 reactions and 1 gene.
The model file names no subsystems; reactions are grouped by the subsystem or pathway that their identifiers have in BiGG, VMH, KEGG or MetaCyc, so a group may be only a fragment of its pathway.

1. Fatty acid  CoA ligase  hexadecanoate (FACOAL160), EC 6.2.1.3
   ATP + CoA + Hexadecanoate (n-C16:0) -> AMP + Palmitoyl-CoA (n-C16:0CoA) + Diphosphate  (cytosol)
   Genes: NODE_72_length_17587_cov_1_736037_3

2. Fatty acid  CoA ligase  hexadecenoate (FACOAL161)
   ATP + CoA + Hexadecenoate (n-C16:1) -> AMP + Hexadecenoyl-CoA (n-C16:1CoA) + Diphosphate  (cytosol)
   Genes: NODE_72_length_17587_cov_1_736037_3

3. Fatty acid  CoA ligase  octadecenoate (FACOAL181)
   ATP + CoA + Octadecenoate (n-C18:1) -> AMP + Octadecenoyl-CoA (n-C18:1CoA) + Diphosphate  (cytosol)
   Genes: NODE_72_length_17587_cov_1_736037_3